One subsystem of Citrobacter_portucalensis_Metacyc (JunGeng/Microbiota-D3), a genome-scale metabolic model of Citrobacter portucalensis: 4 reactions and 6 genes.

- 4 H+ + uroporphyrinogen-III → 4 CO2 + coproporphyrinogen III in the system. uroporphyrinogen-III decarboxylase;uroporphyrinogen decarboxylase;uroporphyrinogen III decarboxylase (EC 4.1.1.37), encoded by WP_048237130.1.
- coproporphyrinogen III + oxygen + 2 H+ → 2 CO2 + protoporphyrinogen IX + 2 H2O in the system. coproporphyrinogen III oxidase;coproporphyrinogen-III oxidase (EC 1.3.3.3), encoded by WP_079935157.1.
- 3 oxygen + protoporphyrinogen IX → 3 hydrogen peroxide + protoporphyrin IX in the system. protoporphyrinogen oxidase;protoporphyrinogen IX oxidase (EC 1.3.3.4), encoded by hemG.
- ferroheme b + 2 H+ ⇌ Fe2+ + protoporphyrin IX in the system. protoporphyrin ferrochelatase;deferrochelatase (EC 4.99.1.1), encoded by hemH or WP_003835022.1 or WP_079934902.1.

Subsystem: heme b biosynthesis I (aerobic)